One subsystem of E. coli iJR904 (bioasp/meneco-pp), a genome-scale metabolic model of an organism or community that the file does not name: 11 reactions.
The model file names no subsystems; reactions are grouped by the subsystem or pathway that their identifiers have in BiGG, VMH, KEGG or MetaCyc, so a group may be only a fragment of its pathway.

1. Homoserine dehydrogenase (NADPH), EC 1.1.1.3
   hom-L + Nicotinamide adenine dinucleotide phosphate ⇌ H+ + Nicotinamide adenine dinucleotide phosphate - reduced + L-Aspartate 4-semialdehyde  (cytosol)

2. Aspartate-semialdehyde dehydrogenase, EC 1.2.1.11
   L-Aspartate 4-semialdehyde + Nicotinamide adenine dinucleotide phosphate + Phosphate ⇌ H+ + Nicotinamide adenine dinucleotide phosphate - reduced + 4-Phospho-L-aspartate  (cytosol)

3. Dihydrodipicolinate synthase
   L-Aspartate 4-semialdehyde + Pyruvate → 2,3-Dihydrodipicolinate + H+ + 2 H2O  (cytosol)

4. Dihydrodipicolinate reductase (NADPH), EC 1.3.1.26
   2,3-Dihydrodipicolinate + H+ + Nicotinamide adenine dinucleotide phosphate - reduced → Nicotinamide adenine dinucleotide phosphate + 2,3,4,5-Tetrahydrodipicolinate  (cytosol)

5. Homoserine kinase, EC 2.7.1.39
   ATP C10H12N5O13P3 + hom-L → ADP C10H12N5O10P2 + H+ + O-Phospho-L-homoserine  (cytosol)

6. Threonine synthase, EC 4.2.3.1
   H2O + O-Phospho-L-homoserine → thr-L + Phosphate  (cytosol)

7. Succinyl-diaminopimelate desuccinylase, EC 3.5.1.18
   H2O + N-Succinyl-LL-2,6-diaminoheptanedioate → Succinate + 26dap-LL  (cytosol)

8. Diaminopimelate epimerase, EC 5.1.1.7
   26dap-LL ⇌ Meso-2,6-Diaminoheptanedioate  (cytosol)

9. Diaminopimelate decarboxylase, EC 4.1.1.20
   Meso-2,6-Diaminoheptanedioate + H+ → CO2 + lys-L  (cytosol)

10. Lysine decarboxylase, EC 4.1.1.18
   H+ + lys-L → CO2 + 1,5-Diaminopentane  (cytosol)

11. Succinyldiaminopimelate transaminase, EC 2.6.1.17
   2-Oxoglutarate + N-Succinyl-LL-2,6-diaminoheptanedioate ⇌ glu-L + N-Succinyl-2-L-amino-6-oxoheptanedioate  (cytosol)

Subsystem: Threonine and Lysine Metabolism